Glucosinolate biosynthesis in Thioalkalivibrio sp. (strain HL-EbGR7)
Subsystem of Path2Models BMID000000141449, a genome-scale metabolic model of Thioalkalivibrio sp. (strain HL-EbGR7). It holds 4 reactions and 3 genes.
The model assigns no subsystems; reactions are grouped by the KEGG pathway of their KEGG reaction, so a group may be only a fragment of its pathway. Arrows are two-way because the pipeline did not curate directions.

1. L-methionine:2-oxo-acid aminotransferase, EC 2.6.1.-, 2.6.1.88
   4-methylthio-2-oxobutanoate + an L-amino acid <-> a 2-oxocarboxylate + L-methionine zwitterion  (intracellular)
   Genes: MetaCyc_GH5B_1787_MONOMER

2. L-Valine:2-oxoglutarate aminotransferase, EC 2.6.1.42, 2.6.1.6
   3-methyl-2-oxobutanoate + L-glutamate <-> L-valine zwitterion + 2-oxoglutarate  (intracellular)
   Genes: Tgr7_0464 or MetaCyc_GH5B_464_MONOMER

3. L-Isoleucine:2-oxoglutarate aminotransferase, EC 2.6.1.42, 2.6.1.67
   2-oxoglutarate + L-isoleucine zwitterion <-> (S)-3-methyl-2-oxovalerate + L-glutamate  (intracellular)
   Genes: Tgr7_0464 or MetaCyc_GH5B_464_MONOMER

4. L-Leucine:2-oxoglutarate aminotransferase, EC 2.6.1.42, 2.6.1.6, 2.6.1.67
   4-methyl-2-oxopentanoate + L-glutamate <-> L-leucine zwitterion + 2-oxoglutarate  (intracellular)
   Genes: Tgr7_0464 or MetaCyc_GH5B_464_MONOMER